AGORA2 Streptococcus mutans 15JP3: Vitamin B2 metabolism
Organism: Streptococcus mutans 15JP3
6 reactions and 11 genes.

1. Ferroxidase, EC 1.16.3.1
   4 Fe2+ + 4 H+ + O2 => 4 Fe3+ + 2 H2O  (cytosol)
   Genes: SMU20_RS03025
   MetaNetX MNXR2250

2. GTP diphosphokinase, EC 2.7.6.5
   ATP + GTP => AMP + Guanosine 3-diphosphate 5-triphosphate + H+  (cytosol)
   Genes: SMU20_RS08715 or (I6L88_RS08180 [WP_002266259.1] or SMU20_RS06890 or yjbM [WP_002262292.1] or SMU20_RS04620)
   MetaNetX MNXR69192

3. 5-Nucleotidase (dTMP), EC 3.1.3.35, 3.1.3.5, 3.1.3.89
   H2O + NMN => phosphate + N-Ribosylnicotinamide  (cytosol)
   Genes: SMU20_RS00430
   MetaNetX MNXR15016

4. Riboflavin Kinase, EC 2.7.1.26
   ATP + Riboflavin => ADP + FMN + H+  (cytosol)
   Genes: 857152.3.622_19_17.peg
   KEGG R00549; MetaNetX MNXR103429

5. FMN Adenylyltransferase, EC 2.7.7.2
   ATP + FMN + H+ => FAD + Diphosphate  (cytosol)
   Genes: 857152.3.622_19_17.peg
   Rhea 17240; KEGG R00161; MetaNetX MNXR95501

6. FMN reductase, EC 1.5.1.29
   FMN + H+ + NADH => Reduced FMN + NAD+  (cytosol)
   Genes: I6L88_RS03975 [WP_002262251.1] or I6L88_RS09460 [WP_002263481.1] or I6L88_RS03970 [WP_002264275.1]
   MetaNetX MNXR69003